Vitamin B6 metabolism in Lactobacillus jensenii 115 3 CHN
Subsystem of AGORA2 Lactobacillus jensenii 115 3 CHN, a genome-scale metabolic model of Lactobacillus jensenii 115 3 CHN, version 2.01. It holds 4 reactions and 2 genes.
Reactions are grouped by the subsystem they have in other AGORA2 strains.

reaction | equation | compartment | EC | gene rule | PMID
Erythrose 4-phosphate dehydrogenase | D-Erythrose 4-phosphate + H2O + NAD+ <=> 4-Phospho-D-erythronate + 2 H+ + NADH | cytoplasm | 1.2.1.72 | 575605.3.434.peg | -
pyridoxine 5-phosphate oxidase (anaerboic | NAD+ + Pyridoxine 5-phosphate => H+ + NADH + Pyridoxal 5-phosphate | cytoplasm | 1.4.3.5 | - | -
Pyridoxine biosynthesis glutamine amidotransferase | Glyceraldehyde 3-phosphate + L-glutamine + D-ribulose 5-phosphate(2-) => L-glutamate + 3 H2O + H+ + phosphate + Pyridoxal 5-phosphate | cytoplasm | 2.4.2.- | - | -
Pyridoxamine 5-Phosphate Oxidase | H2O + O2 + Pyridoxamine 5-phosphate => Hydrogen peroxide + Ammonium + Pyridoxal 5-phosphate | cytoplasm | 1.4.3.5 | WP_006586680.1 | -

Genes: 575605.3.434.peg, WP_006586680.1